Pyruvate metabolism I: anaplerotic reactions, PEP in Nocardia farcinica IFM 10152
Subsystem of Nocardia_farcinica_IFM_10152_SEED_model (yw595/SEED), a genome-scale metabolic model of Nocardia farcinica IFM 10152. It holds 4 reactions and 4 genes.

1. (S)-Malate:NADP+ oxidoreductase(oxaloacetate-decarboxylating) (rxn00161), EC 1.1.1.39
   NADP + L-Malate → NADPH + CO2 + Pyruvate  (cytosol)
   Genes: peg.4527

2. Pyruvate:carbon-dioxide ligase (ADP-forming) (rxn00250), EC 6.4.1.1
   ATP + Pyruvate + H2CO3 ⇌ ADP + Phosphate + Oxaloacetate + H+  (cytosol)
   Genes: peg.4041

3. GTP:oxaloacetate carboxy-lyase (transphosphorylating) (rxn00305), EC 4.1.1.32
   Oxaloacetate + GTP + H+ → CO2 + GDP + Phosphoenolpyruvate  (cytosol)
   Genes: peg.5266

4. ATP:pyruvate O2-phosphotransferase (rxn00148), EC 2.7.1.40
   ATP + Pyruvate ⇌ ADP + Phosphoenolpyruvate  (cytosol)
   Genes: peg.1871

Genes: peg.4041, peg.4527, peg.1871, peg.5266